KBase model GCF_000023925.1: Inositol phosphate metabolism
Organism: Kytococcus sedentarius DSM 20547
3 reactions and 2 genes.
The model file names no subsystems; reactions are grouped by the subsystem or pathway that their identifiers have in BiGG, VMH, KEGG or MetaCyc, so a group may be only a fragment of its pathway.

1. 1D-myo-Inositol 1-phosphate phosphohydrolase, EC 3.1.3.25
   H2O + Inositol 1-phosphate → Phosphate + L-Inositol  (cytosol)
   Genes: KSED_RS07730

2. myo-Inositol-1-phosphate synthase
   Inositol 1-phosphate ⇌ D-glucose-6-phosphate  (cytosol)
   Genes: KSED_RS12990

3. 1D-myo-Inositol 4-phosphate phosphohydrolase, EC 3.1.3.25
   H2O + Inositol 4-phosphate → Phosphate + L-Inositol  (cytosol)
   Genes: KSED_RS07730